One subsystem of AGORA2 Acinetobacter baumannii IS 235, a genome-scale metabolic model of Acinetobacter baumannii IS 235, version 2.01: 3 reactions and 1 gene.

- H2O + 1D-myo-inositol 1-phosphate(2-) -> myo-inositol + phosphate in the cytosol. Myo-Inositol 1-Phosphatase (EC 3.1.3.25), encoded by ACINIS235_RS06345.
- H2O + 1D-myo-inositol 3-phosphate(2-) -> myo-inositol + phosphate in the cytosol. Myo-Inositol 3-Phosphatase (EC 3.1.3.25), encoded by ACINIS235_RS06345.
- H2O + 1D-myo-inositol 4-phosphate(2-) -> myo-inositol + phosphate in the cytosol. Myo-Inositol 4-Phosphatase (EC 3.1.3.25), encoded by ACINIS235_RS06345.

Subsystem: Inositol phosphate metabolism